Oxidative phosphorylation - Helicobacter pylori Sat464
KEGG pathway hpt00190
Organism: Helicobacter pylori Sat464 (Prokaryotes > Bacteria > Campylobacterota > Helicobacter)
Derived from the reference map by orthology, which does not show that the pathway is active here.
Class: Metabolism > Energy metabolism

Reactions
Succinate + Quinone => Fumarate + Hydroquinone. Quinone + Succinate <=> Hydroquinone + Fumarate (R02164, EC 1.3.5.1). Catalysed by succinate dehydrogenase flavoprotein subunit: HPSAT_00945; succinate dehydrogenase iron-sulfur subunit: frdB (HPSAT_00940); succinate dehydrogenase subunit C: HPSAT_00950.
Ubiquinone + NADH + H+ => Ubiquinol + NAD+. Ubiquinone + NADH + H+ + 4 H+ <=> Ubiquinol + NAD+ + 4 H+ (R11945, EC 7.1.1.2). Catalysed by NADH-quinone oxidoreductase subunit A: HPSAT_06090; NADH-quinone oxidoreductase subunit B: HPSAT_06095; NADH-quinone oxidoreductase subunit C: HPSAT_06100; NADH-quinone oxidoreductase subunit D: HPSAT_06105; NADH-quinone oxidoreductase subunit E: HPSAT_06110; NADH-quinone oxidoreductase subunit F: HPSAT_06115; NADH-quinone oxidoreductase subunit G: HPSAT_06120; NADH-quinone oxidoreductase subunit H: HPSAT_06125; NADH-quinone oxidoreductase subunit I: HPSAT_06130; NADH-quinone oxidoreductase subunit J: HPSAT_06135; NADH-quinone oxidoreductase subunit K: HPSAT_06140; NADH-quinone oxidoreductase subunit L: HPSAT_06145; NADH-quinone oxidoreductase subunit M: HPSAT_06150; NADH-quinone oxidoreductase subunit N: HPSAT_06155.

Other genes on the map
HPSAT_07605: ubiquinol cytochrome c oxidoreductase, Rieske 2Fe-2S subunit (fbcF) [K00411; EC 7.1.1.8]
HPSAT_07610: ubiquinol cytochrome c oxidoreductase,cytochrome b subunit [K00412]
HPSAT_07615: ubiquinol cytochrome c oxidoreductase, cytochrome c1 [K00413]
HPSAT_00685: cbb3-type cytochrome c oxidase subunit I [K00404; EC 7.1.1.9]
HPSAT_00690: cbb3-type cytochrome c oxidase subunit II [K00405]
HPSAT_00695: cytochrome c oxidase subunit Q [K00407]
HPSAT_00700: cytochrome c oxidase, cbb3-type, subunit III [K00406]
HPSAT_05910: cytochrome c-553 [K08738]
HPSAT_05440: F0F1 ATP synthase subunit alpha [K02111; EC 7.1.2.2, 7.2.2.1]
HPSAT_05430: F0F1 ATP synthase subunit beta [K02112; EC 7.1.2.2, 7.2.2.1]
HPSAT_05435: F0F1 ATP synthase subunit gamma [K02115]
atpC (HPSAT_05425): F0F1 ATP synthase subunit epsilon [K02114]
HPSAT_02620: F0F1 ATP synthase subunit A [K02108]
HPSAT_05450: F0F1 ATP synthase subunit B [K02109]
HPSAT_05455: F0F1 ATP synthase subunit B' [K02109]
HPSAT_05845: F0F1 ATP synthase subunit C [K02110]
HPSAT_03690: inorganic pyrophosphatase [K01507; EC 3.6.1.1]
HPSAT_02190: polyphosphate kinase [K00937; EC 2.7.4.1]

Modules complete in this genome
Cytochrome c oxidase, cbb3-type (M00156)
NADH:quinone oxidoreductase, prokaryotes (M00144)
Cytochrome bc1 complex respiratory unit (M00151)
F-type ATPase, prokaryotes and chloroplasts (M00157)
